SRR22360818_bin.16 (ParkinsonLab/Chicken_microbiome): GDP-mannose biosynthesis
Organism: an organism or community that the file does not name
4 reactions and 1 gene.

- D-glucose-6-phosphate <-> D-fructose-6-phosphate in the cytosol. D-glucose-6-phosphate aldose-ketose-isomerase (EC 5.3.1.9), encoded by k141_8349_11478_12320.
- beta-D-Glucose 6-phosphate <-> D-fructose-6-phosphate in the cytosol. beta-D-Glucose 6-phosphate ketol-isomerase (EC 5.3.1.9), encoded by k141_8349_11478_12320.
- D-glucose-6-phosphate <-> beta-D-Glucose 6-phosphate in the cytosol. alpha-D-Glucose 6-phosphate ketol-isomerase (EC 5.3.1.9), encoded by k141_8349_11478_12320.
- 6-O-phosphonato-alpha-D-glucopyranose <-> 6-O-phosphonato-beta-D-fructofuranose in the cytosol. alpha-D-Glucose 6-phosphate ketol-isomerase (EC 5.3.1.9), encoded by k141_8349_11478_12320.